One subsystem of AGORA2 Mycobacterium abscessus 47J26, a genome-scale metabolic model of Mycobacterium abscessus 47J26, version 2.01: 7 reactions and 4 genes.
Reactions are grouped by the subsystem they have in other AGORA2 strains.

reaction | equation | compartment | EC | gene rule | PMID
5-aminosalicylic acid acetylation | 5-Aminosalicylic Acid (Mesalamine) + Acetyl-CoA -> N-Acetyl-5-Aminosalicylic Acid + CoA | cytoplasm | - | 1087483.3.4387_47.peg | -
Glycerone Phosphate Phosphohydrolase (Fostamatinib) | O2 [extracellular] + R788 (Fostamatinib) [extracellular] -> CO2 [extracellular] + H+ [cytoplasm] + phosphate [cytoplasm] + R406 [extracellular] | several | - | 1087483.3.3293.peg | -
Chloramphenicol Microbiota nitroreduction | Chloramphenicol + H+ + NADPH <-> H2O + NADP+ + Nitrosochloramphenicol | cytoplasm | - | 1087483.3.579.peg | -
Clonazepam Microbiota nitroreduction | Clonazepam + 3 H+ + 3 NADPH <-> 7-Aminoclonazepam + 2 H2O + 3 NADP+ | cytoplasm | - | 1087483.3.579.peg | -
Cytidine Deaminase (Gemcitabine) | Gemcitabine + H2O + H+ -> 2,2-Difluorodeoxyuridine + Ammonium | cytoplasm | - | 1087483.3.215.peg | -
5-aminosalicylic acid acetylation | Acetyl-CoA + Isoniazid <-> N-Acetylisoniazid + CoA | cytoplasm | - | 1087483.3.4387_47.peg | -
Nitrazepam Microbiota nitroreduction | 3 H+ + 3 NADPH + Nitrazepam, Benzalin, Neozepam <-> 7-Amino Nitrozepam + 2 H2O + 3 NADP+ | cytoplasm | - | 1087483.3.579.peg | -

Subsystem: Drug metabolism